Pyruvate metabolism in Bacillus amyloliquefaciens subsp. plantarum YAU B9601-Y2
Subsystem of Path2Models BMID000000142655, a genome-scale metabolic model of Bacillus amyloliquefaciens subsp. plantarum YAU B9601-Y2. It holds 35 reactions and 51 genes.
The model assigns no subsystems; reactions are grouped by the KEGG pathway of their KEGG reaction, so a group may be only a fragment of its pathway. Arrows are two-way because the pipeline did not curate directions.

- CoA + acetoacetyl-CoA(4-) <=> 2 acetyl-CoA(4-) in the intracellular. Acetyl-CoA:acetyl-CoA C-acetyltransferase (EC 2.3.1.16, 2.3.1.9), encoded by BANAU_0957 or BANAU_2397. KEGG R00238.
- dihydrolipoylprotein + acetyl-CoA(4-) <=> CoA + [Dihydrolipoyllysine-residue acetyltransferase] S-acetyldihydrolipoyllysine in the intracellular. acetyl-CoA:enzyme N6-(dihydrolipoyl)lysine S-acetyltransferase (EC 2.3.1.12), encoded by BANAU_0751 or BANAU_1381 or BANAU_0749 or BANAU_0750 or BANAU_0752 or BANAU_1379 or BANAU_1380 or BANAU_1382 or BANAU_2386. KEGG R02569.
- H(+) + [Dihydrolipoyllysine-residue acetyltransferase] S-acetyldihydrolipoyllysine + Thiamine diphosphate <=> 2-Hydroxyethyl-ThPP + Enzyme N6-(lipoyl)lysine in the intracellular. R03270 (EC 1.2.4.1), encoded by BANAU_0749 or BANAU_0750 or BANAU_1379 or BANAU_1380 or BANAU_0751 or BANAU_0752 or BANAU_1381 or BANAU_1382 or BANAU_2386. KEGG R03270.
- H(+) + H(+) + pyruvate + Thiamine diphosphate <=> CO(2) + 2-Hydroxyethyl-ThPP in the intracellular. pyruvate:thiamin diphosphate acetaldehydetransferase (decarboxylating) (EC 1.2.4.1, 2.2.1.6, 4.1.1.1), encoded by BANAU_0749 or BANAU_0750 or BANAU_1379 or BANAU_1380 or BANAU_2746 or BANAU_2747 or BANAU_3506 or BANAU_0751 or BANAU_0752 or BANAU_1381 or BANAU_1382 or BANAU_2386. KEGG R00014.
- CO(2) + ADP + phosphoenolpyruvate <=> ATP + oxaloacetate in the intracellular. ATP:oxaloacetate carboxy-lyase (transphosphorylating;phosphoenolpyruvate-forming) (EC 4.1.1.49), encoded by BANAU_2968. KEGG R00341.
- H(+) + NADH(2-) + oxaloacetate <=> NAD(+) + (S)-malate in the intracellular. (S)-malate:NAD+ oxidoreductase (EC 1.1.1.299, 1.1.1.37, 1.1.1.38), encoded by BANAU_2831. KEGG R00342.
- H2O + fumarate(2-) <=> (S)-malate in the intracellular. (S)-malate hydro-lyase (fumarate-forming) (EC 4.2.1.2), encoded by BANAU_3205. KEGG R01082.
- NAD(+) + (S)-malate <=> NADH(2-) + CO(2) + pyruvate in the intracellular. (S)-malate:NAD+ oxidoreductase (decarboxylating) (EC 1.1.1.38, 1.1.1.39, 1.1.1.40, 4.1.1.3), encoded by BANAU_2319 or BANAU_2844 or BANAU_2915 or BANAU_3610. KEGG R00214.
- H(+) + pyruvate + dioxygen + phosphate <=> CO(2) + hydrogen peroxide + acetyl phosphate(2-) in the intracellular. Pyruvate:oxygen 2-oxidoreductase (phosphorylating) (EC 1.2.3.3), encoded by BANAU_0393. KEGG R00207.
- CoA + acetyl phosphate(2-) <=> acetyl-CoA(4-) + phosphate in the intracellular. acetyl-CoA:phosphate acetyltransferase (EC 2.3.1.8), encoded by BANAU_3667. KEGG R00230.
- H2O + acetyl-CoA(4-) + 3-methyl-2-oxobutanoate <=> H(+) + CoA + (2S)-2-isopropylmalate(2-) in the intracellular. acetyl-CoA:3-methyl-2-oxobutanoate C-acetyltransferase (thioester-hydrolysing, carboxymethyl-forming) (EC 2.3.3.13, 4.1.3.12), encoded by BANAU_2744. KEGG R01213.
- H(+) + AMP + acetyl-CoA(4-) <=> CoA + acetyl AMP in the intracellular. acetyl adenylate:CoA acetyltransferase (EC 6.2.1.1), encoded by BANAU_2867 or BANAU_2894. KEGG R00236.
- H(+) + acetate + ATP <=> diphosphate(3-) + acetyl AMP in the intracellular. ATP:acetate adenylyltransferase (EC 6.2.1.1), encoded by BANAU_2867 or BANAU_2894. KEGG R00316.
- acetyl phosphate(2-) + phosphate <=> diphosphate(3-) + acetate in the intracellular. diphosphate:acetate phosphotransferase (EC 2.7.2.12), encoded by BANAU_2858. KEGG R00320.
- acetyl phosphate(2-) + ADP <=> acetate + ATP in the intracellular. ATP:acetate phosphotransferase (EC 2.7.2.1, 2.7.2.15), encoded by BANAU_2858. KEGG R00315.
- H2O + acetyl phosphate(2-) <=> H(+) + acetate + phosphate in the intracellular. Acetyl phosphate phosphohydrolase (EC 3.6.1.7), encoded by BANAU_0701. KEGG R00317.
- CoA + acetate + ATP <=> acetyl-CoA(4-) + ADP + phosphate in the intracellular. Acetate:CoA ligase (ADP-forming) (EC 6.2.1.13), encoded by BANAU_2867 or BANAU_2894. KEGG R00229.
- H(+) + malonyl-CoA(5-) + ADP + phosphate <=> acetyl-CoA(4-) + ATP + bicarbonate in the intracellular. Acetyl-CoA:carbon-dioxide ligase (ADP-forming) (EC 6.4.1.2), encoded by BANAU_1961 or BANAU_1962 or BANAU_2420 or BANAU_2421 or BANAU_2842 or BANAU_2843. KEGG R00742.
- pyruvate + ATP + bicarbonate <=> H(+) + oxaloacetate + ADP + phosphate in the intracellular. Pyruvate:carbon-dioxide ligase (ADP-forming) (EC 6.4.1.1), encoded by BANAU_1440. KEGG R00344.
- pyruvate + (S)-malate <=> (S)-lactate + oxaloacetate in the intracellular. (S)-Lactate:oxaloacetate oxidoreductase (EC 1.1.99.7), encoded by BANAU_0271. KEGG R01447.
- H(+) + NADH(2-) + pyruvate <=> (S)-lactate + NAD(+) in the intracellular. (S)-Lactate:NAD+ oxidoreductase (EC 1.1.1.27), encoded by BANAU_0271. KEGG R00703.
- 2 H(+) + pyruvate + 2 ferrocytochrome c <=> (S)-lactate + 2 ferricytochrome c in the intracellular. (S)-Lactate:ferricytochrome-c 2-oxidoreductase (EC 1.1.2.3), encoded by BANAU_0271. KEGG R00196.
- H(+) + NADH(2-) + Enzyme N6-(lipoyl)lysine <=> dihydrolipoylprotein + NAD(+) in the intracellular. enzyme N6-(dihydrolipoyl)lysine:NAD+ oxidoreductase (EC 1.8.1.4), encoded by BANAU_0752 or BANAU_1382 or BANAU_2386 or BANAU_2035 or BANAU_2036 or BANAU_2383 or BANAU_2384 or BANAU_2385 or BANAU_0749 or BANAU_0750 or BANAU_0751 or BANAU_1379 or BANAU_1380 or BANAU_1381. KEGG R07618.
- H(+) + oxaloacetate + phosphate <=> CO(2) + H2O + phosphoenolpyruvate in the intracellular. phosphate:oxaloacetate carboxy-lyase (adding phosphate;phosphoenolpyruvate-forming) (EC 4.1.1.31), encoded by BANAU_2968. KEGG R00345.
- H(+) + CO(2) + reduced ferredoxin + acetyl-CoA(4-) <=> CoA + oxidized ferredoxin + pyruvate in the intracellular. pyruvate:ferredoxin 2-oxidoreductase (CoA-acetylating) (EC 1.2.7.-, 1.2.7.1), encoded by BANAU_0749 or BANAU_0750 or BANAU_0751 or BANAU_0752 or BANAU_1379 or BANAU_1380 or BANAU_1381 or BANAU_1382 or BANAU_2386. KEGG R01196.
- pyruvate + ATP <=> H(+) + ADP + phosphoenolpyruvate in the intracellular. ATP:pyruvate 2-O-phosphotransferase (EC 2.7.1.40), encoded by BANAU_2840 or BANAU_2240 or BANAU_0766 or BANAU_1861 or BANAU_3415. KEGG R00200.
- H2O + pyruvate + ATP <=> 2 H(+) + AMP + phosphoenolpyruvate + phosphate in the intracellular. ATP:pyruvate,water phosphotransferase (EC 2.7.9.2), encoded by BANAU_0766 or BANAU_1861 or BANAU_3415 or BANAU_2840. KEGG R00199.
- pyruvate + ribonucleoside triphosphate <=> ribonucleoside diphosphate + phosphoenolpyruvate in the intracellular. NTP:pyruvate O2-phosphotransferase (EC 2.7.1.40), encoded by BANAU_2840 or BANAU_0766 or BANAU_1861 or BANAU_3415. KEGG R02320.
- H(+) + oxaloacetate + GTP <=> CO(2) + GDP(2-) + phosphoenolpyruvate in the intracellular. GTP:oxaloacetate carboxy-lyase (adding GTP;phosphoenolpyruvate-forming) (EC 4.1.1.32), encoded by BANAU_2968. KEGG R00431.
- H(+) + CO(2) + phosphoenolpyruvate + IDP <=> ITP(3-) + oxaloacetate in the intracellular. ITP:oxaloacetate carboxy-lyase (adding ITP; phosphoenolpyruvate-forming) (EC 4.1.1.32, 4.1.1.49), encoded by BANAU_2968. KEGG R00726.
- H(+) + oxaloacetate <=> CO(2) + pyruvate in the intracellular. oxaloacetate carboxy-lyase (pyruvate-forming) (EC 1.1.1.38, 1.1.1.40, 4.1.1.-, 4.1.1.3), encoded by BANAU_1440. KEGG R00217, R00219.
- CoA + pyruvate <=> acetyl-CoA(4-) + formate in the intracellular. Acetyl-CoA:formate C-acetyltransferase (EC 1.97.1.4, 2.3.1.54), encoded by BANAU_0749 or BANAU_0750 or BANAU_0751 or BANAU_0752 or BANAU_1379 or BANAU_1380 or BANAU_1381 or BANAU_1382 or BANAU_2386. KEGG R00212.
- H(+) + oxaloacetate + NADPH <=> NADP(+) + (S)-malate in the intracellular. (S)-malate:NADP+ oxidoreductase (EC 1.1.1.299, 1.1.1.82), encoded by BANAU_2831. KEGG R00343.
- methylglyoxal + glutathione <=> (R)-S-lactoylglutathionate(1-) in the intracellular. (R)-S-Lactoylglutathione methylglyoxal-lyase (isomerizing) (EC 4.4.1.5), encoded by BANAU_3744 or BANAU_3967. KEGG R02530.
- succinate(2-) + Ubiquinone <=> Ubiquinol + fumarate(2-) in the intracellular. Succinate:ubiquinone oxidoreductase (EC 1.3.5.1), encoded by BANAU_2764 or BANAU_2765 or BANAU_2766. KEGG R02164.

Genes: BANAU_0749, BANAU_0750, BANAU_1379, BANAU_1380, BANAU_2746, BANAU_2747, BANAU_3506, BANAU_0751, BANAU_0752, BANAU_1381, BANAU_1382, BANAU_2386, BANAU_0271, BANAU_2840, BANAU_2240, BANAU_0766, BANAU_1861, BANAU_3415, BANAU_2035, BANAU_2036, BANAU_2383, BANAU_2384, BANAU_2385, BANAU_2968, BANAU_3205, BANAU_2831, BANAU_1440, BANAU_0957, BANAU_2397, BANAU_2744, BANAU_3667, BANAU_2858, BANAU_3744, BANAU_3967, BANAU_2319, BANAU_2844, BANAU_2915, BANAU_3610, BANAU_0393, BANAU_2867, BANAU_2894, BANAU_1961, BANAU_1962, BANAU_2420, BANAU_2421, BANAU_2842, BANAU_2843, BANAU_0701, BANAU_2764, BANAU_2765, BANAU_2766